AraGEM3 (AsaLap/PlantGEMs): Histidine metabolism
Organism: Arabidopsis thaliana
15 reactions and 24 genes.

reaction | equation | compartment | EC | gene rule | PMID
R03243_c: histidinol-phosphate aminotransferase, putative | L-Histidinol phosphate + 2-Oxoglutarate_c <=> 3-(Imidazol-4-yl)-2-oxopropyl phosphate + L-Glutamate_c | cytosol | 2.6.1.9 | HISN6B [AT1G71920] | -
R01071_c: 1-(5-Phospho-D-ribosyl)-ATP:pyrophosphate phosphoribosyl-transferase | ATP_c + 5-Phospho-alpha-D-ribose 1-diphosphate => Phosphoribosyl-ATP + Pyrophosphate_c | cytosol | 2.4.2.17 | ATP-PRT2 [AT1G09795] | -
R04035_c: histidine biosynthesis bifunctional protein (HISIE) | Phosphoribosyl-ATP + H2O_c => Phosphoribosyl-AMP + Pyrophosphate_c | cytosol | 3.6.1.31 | AT-IE [AT1G31860] | -
R04037_c: histidine biosynthesis bifunctional protein (HISIE) | Phosphoribosyl-AMP + H2O_c => 5-(5-Phospho-D-ribosylaminoformimino)-1-(5-phosphoribosyl)-imidazole-4-carboxamide | cytosol | 3.6.1.31 | AT-IE [AT1G31860] | -
R04640_c: N'-5'-phosphoribosyl-formimino-5-aminoimidazole-4- carboxamide ribonucleotide isomerase | 5-(5-Phospho-D-ribosylaminoformimino)-1-(5-phosphoribosyl)-imidazole-4-carboxamide => N-(5'-Phospho-D-1'-ribulosylformimino)-5-amino-1-(5''-phospho-D-ribosyl)-4-imidazolecarboxamide | cytosol | 5.3.1.16 | APG10 [AT2G36230] | -
R04558_c: imidazole glycerol phosphate synthase hisHF, chloroplast / IGP synthase / ImGPP synthase / IGPS | N-(5'-Phospho-D-1'-ribulosylformimino)-5-amino-1-(5''-phospho-D-ribosyl)-4-imidazolecarboxamide + L-Glutamine_c => 1-(5'-Phosphoribosyl)-5-amino-4-imidazolecarboxamide + L-Glutamate_c + D-erythro-1-(Imidazol-4-yl)glycerol 3-phosphate | cytosol | 4.1.3.- | - | -
R03457_c: imidazoleglycerol-phosphate dehydratase, putative | D-erythro-1-(Imidazol-4-yl)glycerol 3-phosphate => 3-(Imidazol-4-yl)-2-oxopropyl phosphate + H2O_c | cytosol | 4.2.1.19 | HISN5B [AT4G14910] | -
R02150_c: copper amine oxidase, putative | 1H-Imidazole-4-ethanamine + Oxygen_c + H2O_c => Imidazole-4-acetaldehyde + NH3_c + H2O2 | cytosol | 1.4.3.22 | - | -
R04065_c: aldehyde dehydrogenase, mitochondrial (ALDH3) | Imidazole-4-acetaldehyde + NAD+ + H2O_c => Imidazole-4-acetate + NADH + H+_c | cytosol | 1.2.1.3 | ALDH2B7 [AT1G23800] or ALDH7B4 [AT1G54100] or ALDH2B4 [AT3G48000] or ALDH3I1 [AT4G34240] | -
R03013_c: L-Histidinol-phosphate phosphohydrolase | L-Histidinol phosphate + H2O_c => L-Histidinol + Orthophosphate_c | cytosol | 3.1.3.15 | - | -
R03012_c: L-Histidinol:NAD+ oxidoreductase | L-Histidinol + NAD+ => L-Histidinal + NADH + H+_c | cytosol | 1.1.1.23 | HDH [AT5G63890] | -
R01163_c: L-Histidinal:NAD+ oxidoreductase | L-Histidinal + H2O_c + 2 NAD+ => L-Histidine + 2 NADH + H+_c | cytosol | 1.1.1.24 | NF | -
R01159_c: protein arginine N-methyltransferase family protein | L-Histidine + S-Adenosyl-L-methionine => N(pi)-Methyl-L-histidine + S-Adenosyl-L-homocysteine | cytosol | 2.1.1.- | AT1G50000 or PRMT1A [AT2G19670] or DIM1A [AT2G47420] or AT3G13180 or PRMT6 [AT3G20020] or AT3G27180 or PRMT7 [AT4G16570] or PRMT11 [AT4G29510] or AT5G57300 or DIM1B [AT5G66360] | -
R03655_c: histidyl-tRNA synthetase, putative / histidine--tRNA ligase, putative | ATP_c + L-Histidine + tRNA(His)_c => AMP_c + Pyrophosphate_c + L-Histidyl-tRNA(His)_c | cytosol | 6.1.1.21 | AT3G02760 or HRS1 [AT3G46100] | -
R01167_c: carboxy-lyase | L-Histidine => 1H-Imidazole-4-ethanamine + CO2_c | cytosol | 4.1.1.22 | EMB1075 [AT1G43710] | -

Genes: AT1G50000, PRMT1A, DIM1A, AT3G13180, PRMT6, AT3G27180, PRMT7, PRMT11, AT5G57300, DIM1B, HISN6B, HISN5B, AT3G02760, HRS1, AT-IE, ALDH2B7, ALDH7B4, ALDH2B4, ALDH3I1, APG10, ATP-PRT2, HDH, NF, EMB1075